Sulfur metabolism in Neisseria animaloris
Subsystem of 326522.8 (emmamglass/ProbioticsAndWomensHealth), a genome-scale metabolic model of Neisseria animaloris. It holds 5 reactions and 4 genes.
The model file names no subsystems; reactions are grouped by the subsystem or pathway that their identifiers have in BiGG, VMH, KEGG or MetaCyc, so a group may be only a fragment of its pathway.
Identifiers like pam:PANA_1376 are KEGG genes, often of other species, which seem to stand in for this genome's matching genes.

reaction | equation | compartment | EC | gene rule | PMID
rxn07204_c: alkanesulfonate, reduced-FMN:oxygen oxidoreductase | Alkanesulfonate + O2 + FMNH2 <=> Sulfite + H2O + FMN + RCHO | cytosol | 1.14.14.5 | pam:PANA_1376 | -
rxn33736_c: Phosphoadenylyl-Sulfate Reductase (Thioredoxin) | 3-phosphoadenylylsulfate + trdrd <=> Adenosine 3-5-bisphosphate + H+ + Sulfite + trdox | cytosol | 1.8.4.8 | nzo:SAMEA4504057_1832 | -
rxn04961_c: thiosulfate:6-decylubiquinone oxidoreductase | Decylubiquinone + 2 H2S2O3 <=> Decylubiquinol + Tetrathionate | cytosol | 1.8.5.2 | sbh:SBI_04788 | -
rxn00949_c: L-Homocysteine Hydrogen-Sulfide-Lyase (Deaminating; 2-Oxobutanoate-Forming) | H2O + Homocysteine => NH3 + H+ + 2-Oxobutyrate + H2S | cytosol | 4.4.1.2 | - | -
rxn16341_c: hydrogen-sulfide:flavocytochrome c oxidoreductase | 2 Cytochrome c3+ + H2S <=> S + H+ + 2 Cytochrome c2+ | cytosol | 1.8.2.3 | azd:CDA09_01115 | -